One subsystem of AGORA2 Salmonella enterica subsp enterica serovar Dublin str SL1438, a genome-scale metabolic model of Salmonella enterica subsp enterica serovar Dublin str SL1438, version 2.01: 16 reactions and 20 genes.

1. ATP:2-deoxy-5-hydroxymethylcytidine-5-diphosphate phosphotransferase
   2-Deoxy-5-hydroxymethylcytidine-5-diphosphate + ATP <=> 2-Deoxy-5-hydroxymethylcytidine-5-triphosphate + ADP  (cytosol)
   Genes: WP_000963846.1

2. Cytosine Deaminase, EC 3.5.4.1
   cytosine + H2O + H+ => Ammonium + uracil  (cytosol)
   Genes: WP_001180689.1 or SEEDSL_RS31485

3. Pyrimidine-Nucleoside Phosphorylase (Uracil), EC 2.4.2.2, 2.4.2.3
   phosphate + Uridine <=> alpha-D-Ribose 1-phosphate + uracil  (cytosol)
   Genes: SEEDSL_RS33585 or WP_000045169.1

4. dCTP aminohydrolase (dUMP-forming)
   dCTP + 2 H2O => dUMP + Ammonium + Diphosphate  (cytosol)
   Genes: WP_000553532.1 or SEEDSL_RS44050

5. 5-Nucleotidase (dUMP), EC 3.1.3.5, 3.1.3.89
   dUMP + H2O => Deoxyuridine + phosphate  (cytosol)
   Genes: (SEEDSL_RS30225 or SEEDSL_RS39950 or SEEDSL_RS25820) or SEEDSL_RS42235

6. Dihydropyrimidinase (5, 6-Dihydrouracil), EC 3.5.2.2
   5,6-dihydrouracil + H2O => N-carbamoyl-beta-alaninate + H+  (cytosol)
   Genes: SEEDSL_RS44300

7. Dihydropyrimidinase (Dihydrothymine), EC 3.5.2.2
   5,6-dihydrothymine + H2O => 3-Ureidoisobutyrate + H+  (cytosol)
   Genes: SEEDSL_RS44300

8. DUTP Diphosphatase, EC 3.6.1.-, 3.6.1.23, 3.6.1.9
   dUTP + H2O => dUMP + H+ + Diphosphate  (cytosol)
   Genes: (WP_000976078.1 or SEEDSL_RS36885) or (SEEDSL_RS36510 or WP_001531378.1 or WP_001281934.1)

9. 5-Methylcytosine aminohydrolase, EC 3.5.4.1
   5-Methylcytosine + H2O + H+ => Ammonium + Thymine  (cytosol)
   Genes: WP_001180689.1 or SEEDSL_RS31485

10. Thymidine Phosphorylase, EC 2.4.2.2, 2.4.2.4
   phosphate + Thymidine <=> 2-Deoxy-D-ribose 1-phosphate + Thymine  (cytosol)
   Genes: SEEDSL_RS26125 or WP_000477838.1

11. 5-Nucleotidase (UMP), EC 3.1.3.5
   H2O + UMP => phosphate + Uridine  (cytosol)
   Genes: SEEDSL_RS39950 or SEEDSL_RS30225 or SEEDSL_RS25820

12. 5-Nucleotidase (dCMP), EC 3.1.3.5, 3.1.3.89
   dCMP + H2O => Deoxycytidine + phosphate  (cytosol)
   Genes: SEEDSL_RS39950 or SEEDSL_RS30225 or SEEDSL_RS25820

13. Deoxycytidine Deaminase, EC 3.5.4.5
   Deoxycytidine + H2O + H+ => Deoxyuridine + Ammonium  (cytosol)
   Genes: (WP_000553532.1 or SEEDSL_RS44050) or SEEDSL_RS40180

14. 5-Nucleotidase (CMP), EC 3.1.3.5, 3.1.3.91
   CMP + H2O => Cytidine + phosphate  (cytosol)
   Genes: SEEDSL_RS25820 or SEEDSL_RS39950 or SEEDSL_RS30225

15. Cytidine Deaminase, EC 3.5.4.5
   Cytidine + H2O + H+ => Ammonium + Uridine  (cytosol)
   Genes: (WP_000553532.1 or SEEDSL_RS44050) or SEEDSL_RS40180

16. 5-Nucleotidase (dTMP), EC 3.1.3.35, 3.1.3.5, 3.1.3.89
   dTMP + H2O => phosphate + Thymidine  (cytosol)
   Genes: SEEDSL_RS39950 or SEEDSL_RS30225 or SEEDSL_RS25820

Genes: WP_000963846.1, WP_001180689.1, SEEDSL_RS31485, WP_000553532.1, SEEDSL_RS44050, SEEDSL_RS40180, SEEDSL_RS44300, WP_000976078.1, SEEDSL_RS36885, SEEDSL_RS36510, WP_001531378.1, WP_001281934.1, SEEDSL_RS30225, SEEDSL_RS39950, SEEDSL_RS25820, SEEDSL_RS42235, SEEDSL_RS33585, WP_000045169.1, SEEDSL_RS26125, WP_000477838.1

Subsystem: Pyrimidine catabolism